Limonene and pinene degradation in Methylocystis bryophila
Subsystem of mbry_add_from_modelseed_4 (xinlia/BuildGEM), a genome-scale metabolic model of Methylocystis bryophila. It holds 7 reactions.
The model file names no subsystems; reactions are grouped by the subsystem or pathway that their identifiers have in BiGG, VMH, KEGG or MetaCyc, so a group may be only a fragment of its pathway.

- Perillaldehyde + H2O + NAD => Perillic acid + NADH + 2 H+ in the cytosol. Aldehyde:NAD+ oxidoreductase (EC 1.2.1.3), no gene assigned.
- trans-2-Methyl-5-isopropylhexa-2,5-dienoyl-CoA + H2O => 3-Hydroxy-2,6-dimethyl-5-methylene-heptanoyl-CoA in the cytosol. trans-2-Methyl-5-isopropylhexa-2,5-dienoyl-CoA hydro-lyase (EC 4.2.1.17), no gene assigned.
- cis-2-Methyl-5-isopropylhexa-2,5-dienoyl-CoA + H2O => 3-Hydroxy-2,6-dimethyl-5-methylene-heptanoyl-CoA in the cytosol. cis-2-Methyl-5-isopropylhexa-2,5-dienoyl-CoA hydro-lyase (EC 4.2.1.17), no gene assigned.
- (3S,6S)-6-Isopropenyl-3-methyl-2-oxo-oxepanone => (5S)-6-Hydroxy-5-isopropenyl-2-methylhexanoate in the cytosol. monoterpene epsilon-lactone hydrolase (EC 3.1.1.83), no gene assigned.
- (4S,7R)-4-Isopropenyl-7-methyl-2-oxo-oxepanone + H2O => (3S)-6-Hydroxy-3-isopropenyl-heptanoate + H+ in the cytosol. 4-isopropenyl-7-methyloxepan-2-one lactonohydrolase (EC 3.1.1.83), no gene assigned.
- (3S,6R)-6-Isopropenyl-3-methyl-2-oxo-oxepanone => (5R)-6-Hydroxy-5-isopropenyl-2-methylhexanoate in the cytosol. isopropenylmethyloxepan-2-one lactonohydrolase (EC 3.1.1.83), no gene assigned.
- (4R,7R)-4-Isopropenyl-7-methyl-2-oxo-oxepanone => (3R)-6-Hydroxy-3-isopropenyl-heptanoate in the cytosol. monoterpene epsilon-lactone hydrolase (EC 3.1.1.83), no gene assigned.